Tyrosine metabolism in Streptococcus pneumoniae SPN072838
Subsystem of AGORA2 Streptococcus pneumoniae SPN072838, a genome-scale metabolic model of Streptococcus pneumoniae SPN072838, version 2.01. It holds 3 reactions and 4 genes.

reaction | equation | compartment | EC | gene rule | PMID
PPND: prephenate dehydrogenase | Nicotinamide adenine dinucleotide + Prephenate -> 3-(4-hydroxyphenyl)pyruvate + Carbon dioxide + Nicotinamide adenine dinucleotide - reduced | cytosol | 1.3.1.12 | 869305.3.1360_15.peg | -
TYRTA: Tyrosine Transaminase | 2-Oxoglutarate + L-tyrosine <-> 3-(4-hydroxyphenyl)pyruvate + L-glutamate | cytosol | 2.6.1.1, 2.6.1.5, 2.6.1.57, 2.6.1.9 | 869305.3.1191_21.peg or 869305.3.376_18.peg | -
PPND2: PrephenateNADP+ oxidoreductase(decarboxylating) | Nicotinamide adenine dinucleotide phosphate + Prephenate -> 3-(4-hydroxyphenyl)pyruvate + Carbon dioxide + Nicotinamide adenine dinucleotide phosphate - reduced | cytosol | 1.3.1.13 | SPN072838_RS07125 | -

Genes: 869305.3.1360_15.peg, SPN072838_RS07125, 869305.3.1191_21.peg, 869305.3.376_18.peg